SRR9220546.asm1 (Gibbons-Lab/2021_microbiome_course_data): Nucleotide Metabolism
Organism: an organism or community that the file does not name
50 reactions and 21 genes.
The model file names no subsystems; reactions are grouped by the subsystem or pathway that their identifiers have in BiGG, VMH, KEGG or MetaCyc, so a group may be only a fragment of its pathway.

- AMP + Inorganic triphosphate ⇌ ADP + Diphosphate in the cytosol. Adenylate kinase (Inorganic triphosphate) (EC 2.7.4.3), encoded by k141_222_23. MetaNetX MNXR95451.
- AMP + Inorganic triphosphate ⇌ ADP + Diphosphate in the cytosol. Adenylate kinase (Inorganic triphosphate), encoded by k141_222_23.
- ADPribose + H2O → AMP + Alpha-D-Ribose 5-phosphate + 2 H+ in the cytosol. ADPribose diphosphatase, encoded by k141_173_65.
- 5-amino-1-(5-phospho-D-ribosyl)imidazole + ATP + Bicarbonate → 5-amino-1-(5-phospho-D-ribosyl)imidazole-4-carboxylate + ADP + H+ + Phosphate in the cytosol. NCAIR synthetase and NCAIR mutase, encoded by k141_84_73 and k141_84_74.
- ATP + Pyridoxamine → ADP + Pyridoxamine 5'-phosphate + H+ in the cytosol. ATP pyridoxal 5'-phosphotransferase, encoded by k141_169_63.
- ATP + CO2 + Ammonium → ADP + Carbamoyl phosphate + 2 H+ in the cytosol. Carbamate kinase, encoded by k141_83_35.
- L-Aspartate + Carbamoyl phosphate → N-Carbamoyl-L-aspartate + H+ + Phosphate in the cytosol. Aspartate carbamoyltransferase, encoded by k141_80_11.
- Cytidine + DTTP ⇌ CMP + DTDP + H+ in the cytosol. DTTP cytidine 5'-phosphotransferase, encoded by k141_76_48.
- DTTP + NAD+ ⇌ DTDP + NADP+ + H+ in the cytosol. NAD kinase dTTP, encoded by k141_178_39.
- CMP + H2O + H+ → Ammonium + UMP in the cytosol. CMP deaminase (EC 3.5.4.12), encoded by k141_84_34. MetaNetX MNXR96803.
- ATP + Ammonium + UTP → ADP + CTP + 2 H+ + Phosphate in the cytosol. CTP synthase  NH3 (EC 6.3.4.2), encoded by k141_64_9. Rhea 16597, 16598; KEGG R00571; MetaNetX MNXR96944.
- ATP + Cytidine → ADP + CMP + H+ in the cytosol. Cytidine kinase (ATP), encoded by k141_76_48.
- Cytidine + GTP → CMP + GDP + H+ in the cytosol. Cytidine kinase (GTP), encoded by k141_76_48.
- Cytidine + DGTP ⇌ CMP + DGDP + H+ in the cytosol. Cytidylate kinase (dCMP,dGTP), encoded by k141_76_48.
- Cytidine + DATP → CMP + DADP + H+ in the cytosol. DATP cytidine 5'-phosphotransferase, encoded by k141_76_48.
- ATP + Deoxyadenosine → ADP + DAMP + H+ in the cytosol. Deoxyadenosine kinase, encoded by k141_118_5.
- DATP + Uridine → DADP + UMP + H+ in the cytosol. DATP uridine 5'-phosphotransferase, encoded by k141_76_48.
- Cytidine + DCTP → CMP + DCDP + H+ in the cytosol. DCTP cytidine 5'-phosphotransferase, encoded by k141_76_48.
- ATP + Deoxyguanosine → ADP + DGMP + H+ in the cytosol. ATP deoxyguanosine 5'-phosphotransferase, encoded by k141_118_5.
- DGTP + Uridine → DGDP + UMP + H+ in the cytosol. DGTP uridine 5'-phosphotransferase, encoded by k141_76_48.
- (S)-Dihydroorotate + NAD+ → H+ + NADH + Orotate in the cytosol. Dihydoorotic acid dehydrogenase NAD, encoded by k141_80_6 and k141_80_7.
- ATP + Deoxyribose → 2-Deoxy-D-ribose 5-phosphate + ADP + H+ in the cytosol. Deoxyribokinase, encoded by k141_173_45.
- DTTP + Uridine → DTDP + UMP + H+ in the cytosol. DTTP uridine 5'-phosphotransferase, encoded by k141_76_48.
- Cytidine + DUTP → CMP + DUDP + H+ in the cytosol. DUTP cytidine 5'-phosphotransferase, encoded by k141_76_48.
- Deoxyuridine + Phosphate ⇌ 2-Deoxy-D-ribose 1-phosphate + Uracil in the cytosol. Deoxyuridine phosphorylase, encoded by k141_183_14 or k141_183_23.
- Deoxyadenosine + Phosphate ⇌ 2-Deoxy-D-ribose 1-phosphate + Adenine in the cytosol. Purine-nucleoside phosphorylase (Deoxyadenosine), encoded by k141_183_14.
- Deoxyguanosine + Phosphate ⇌ 2-Deoxy-D-ribose 1-phosphate + Guanine in the cytosol. Purine-nucleoside phosphorylase (Deoxyguanosine), encoded by k141_183_14.
- Deoxyinosine + Phosphate ⇌ 2-Deoxy-D-ribose 1-phosphate + Hypoxanthine in the cytosol. Purine-nucleoside phosphorylase (Deoxyinosine), encoded by k141_183_14.
- Inosine + Phosphate ⇌ Hypoxanthine + Alpha-D-Ribose 1-phosphate in the cytosol. Purine-nucleoside phosphorylase (Inosine), encoded by k141_183_14.
- Adenosine + Phosphate ⇌ Adenine + Alpha-D-Ribose 1-phosphate in the cytosol. Purine-nucleoside phosphorylase (Adenosine), encoded by k141_183_14.
- Phosphate + Xanthosine ⇌ Alpha-D-Ribose 1-phosphate + Xanthine in the cytosol. Purine-nucleoside phosphorylase (Xanthosine), encoded by k141_183_14.
- Cytidine + Phosphate ⇌ Cytosine + Alpha-D-Ribose 1-phosphate in the cytosol. Pyrimidine-nucleoside phosphorylase (cytosine), encoded by k141_183_23.
- DUTP + Uridine → DUDP + UMP + H+ in the cytosol. DUTP uridine 5'-phosphotransferase, encoded by k141_76_48.
- ATP + L-Glutamate + TRNA (Glu) → AMP + L-Glutamyl-tRNA(Glu) + Diphosphate in the cytosol. Glutamyl-tRNA synthetase, encoded by k141_121_6.
- 5-Methylcytosine + H2O + H+ → Ammonium + Thymine in the cytosol. 5-Methylcytosine aminohydrolase (EC 3.5.4.1), encoded by k141_88_44. Rhea 30759, 30760; KEGG R01411; MetaNetX MNXR101425.
- DITP(4-) + H2O → DIMP C10H12N4O7P + Diphosphate + H+ in the cytosol. Nucleoside triphosphate pyrophosphorylase (ditp), encoded by k141_90_23.
- H2O + XTP → Diphosphate + Xanthosine 5'-phosphate + H+ in the cytosol. Nucleoside triphosphate pyrophosphorylase (xtp), encoded by k141_90_23.
- DGTP + H2O → DGMP + Diphosphate + H+ in the cytosol. Nucleoside triphosphate pyrophosphorylase (dgtp), encoded by k141_90_23.
- GTP + H2O → GMP + Diphosphate + H+ in the cytosol. Nucleoside triphosphate pyrophosphorylase (gtp), encoded by k141_90_23.
- H2O + UTP → Diphosphate + UMP + H+ in the cytosol. Nucleoside triphosphate pyrophosphorylase (utp), encoded by k141_90_23.
- H2O + ITP → IMP + Diphosphate + H+ in the cytosol. Nucleoside triphosphate pyrophosphorylase (itp), encoded by k141_90_23.
- Guanosine + Phosphate → Guanine + Alpha-D-Ribose 1-phosphate in the cytosol. Purine-nucleoside phosphorylase (Guanosine), encoded by k141_183_14.
- Phosphate + Uridine → Alpha-D-Ribose 1-phosphate + Uracil in the cytosol. Pyrimidine-nucleoside phosphorylase (uracil), encoded by k141_183_23.
- Cytidine + UTP → CMP + UDP + H+ in the cytosol. UTP cytidine 5'-phosphotransferase, encoded by k141_76_48.
- DCTP + Uridine → DCDP + UMP + H+ in the cytosol. DCTP uridine 5'-phosphotransferase, encoded by k141_76_48.
- Uridine + UTP → UDP + UMP + H+ in the cytosol. UTP uridine 5'-phosphotransferase, encoded by k141_76_48.
- ATP + Uridine → ADP + UMP + H+ in the cytosol. Uridine kinase (ATP:Uridine), encoded by k141_76_48.
- GTP + Uridine → GDP + UMP + H+ in the cytosol. Uridine kinase (GTP:Uridine), encoded by k141_76_48.
- ITP + Uridine → IDP + UMP + H+ in the cytosol. Uridine kinase (ITP:Uridine), encoded by k141_76_48.
- Cytidine + ITP → CMP + IDP + H+ in the cytosol. ITP cytidine 5'-phosphotransferase, encoded by k141_169_4.

Genes: k141_222_23, k141_173_65, k141_84_73, k141_84_74, k141_80_11, k141_169_63, k141_83_35, k141_76_48, k141_84_34, k141_64_9, k141_118_5, k141_80_6, k141_80_7, k141_173_45, k141_183_14, k141_183_23, k141_121_6, k141_88_44, k141_178_39, k141_90_23, k141_169_4